One subsystem of Model Exported from COBRA Toolbox (LucianaMartins26/DielModels), a genome-scale metabolic model of Arabidopsis thaliana: 14 reactions and 18 genes.

- 2 Acetyl-CoA Day <=> Acetoacetyl-CoA Day + CoA_c Day in the unknownCompartment3 Day. acetyl-CoA C-acyltransferase, putative / 3-ketoacyl-CoA thiolase, putative (EC 2.3.1.16, 2.3.1.9), encoded by PKT4 or PKT3 or ACAT2 or KAT5.
- Dihydrolipoamide Day + Glutaryl-CoA Day <=> CoA_c Day + S-Glutaryldihydrolipoamide Day in the unknownCompartment3 Day. 2-oxoacid dehydrogenase family protein (EC 2.3.1.61), encoded by AT4G26910 or AT5G55070.
- 2 Acetyl-CoA Day <=> Acetoacetyl-CoA Day + CoA_m Day in the unknownCompartment5 Day. acetyl-CoA C-acyltransferase, putative / 3-ketoacyl-CoA thiolase, putative (EC 2.3.1.9), encoded by ACAT2.
- 2 Acetyl-CoA Day <=> Acetoacetyl-CoA Day + CoA Day in the unknownCompartment6 Day. acetyl-CoA C-acyltransferase, putative / 3-ketoacyl-CoA thiolase, putative (EC 2.3.1.9), encoded by ACAT2.
- 2 Acetyl-CoA Day <=> Acetoacetyl-CoA Day + CoA_x Day in the unknownCompartment8 Day. acetyl-CoA C-acyltransferase, putative / 3-ketoacyl-CoA thiolase, putative (EC 2.3.1.9), encoded by ACAT2.
- 2-Oxoadipate Day + Lipoamide Day => CO2_c Day + S-Glutaryldihydrolipoamide Day in the unknownCompartment3 Day. 2-oxoglutarate dehydrogenase E1 component, putative / oxoglutarate decarboxylase, putative / alpha-ketoglutaric dehydrogenase, putative (EC 1.2.4.2), encoded by AT3G55410 or AT5G65750.
- Acceptor Day + Glutaryl-CoA Day => CO2_c Day + Crotonoyl-CoA Day + Reduced acceptor Day in the unknownCompartment3 Day. short-chain acyl-CoA oxidase (EC 1.3.99.7), no gene assigned.
- Crotonoyl-CoA Day + H2O_x Day <=> (S)-3-Hydroxybutanoyl-CoA Day in the unknownCompartment8 Day. enoyl-CoA hydratase/isomerase family protein (EC 4.2.1.17), encoded by MFP2 or ECHIA or AT4G16800 or AIM1.
- 3-Hydroxy-N6,N6,N6-trimethyl-L-lysine Day => 4-Trimethylammoniobutanal Day + Glycine_c Day in the unknownCompartment3 Day. glycine hydroxymethyltransferase, putative / serine hydroxymethyltransferase, putative / serine/threonine aldolase, putative (EC 4.1.2.-), encoded by THA2 or HPL1.
- 4-Trimethylammoniobutanal Day + H2O_c Day + NAD+ Day => 4-Trimethylammoniobutanoate Day + H+_c Day + NADH Day in the unknownCompartment3 Day. aldehyde dehydrogenase, mitochondrial (ALDH3) (EC 1.2.1.47), no gene assigned.
- H2O_c Day + N6-(L-1,3-Dicarboxypropyl)-L-lysine Day + NAD+ Day <=> 2-Oxoglutarate_c Day + H+_c Day + L-Lysine Day + NADH Day in the unknownCompartment3 Day. LKR (SACCHAROPINE DEHYDROGENASE) (EC 1.5.1.7, 1.5.1.8, 1.5.1.9), encoded by AT4G33150.
- H2O_c Day + N6-(L-1,3-Dicarboxypropyl)-L-lysine Day + NADP+ Day <=> 2-Oxoglutarate_c Day + H+_c Day + L-Lysine Day + NADPH Day in the unknownCompartment3 Day. LKR (SACCHAROPINE DEHYDROGENASE) (EC 1.5.1.7, 1.5.1.8, 1.5.1.9), encoded by AT4G33150.
- H2O_c Day + N6-(L-1,3-Dicarboxypropyl)-L-lysine Day + NAD+ Day <=> H+_c Day + L-2-Aminoadipate 6-semialdehyde Day + L-Glutamate_c Day + NADH Day in the unknownCompartment3 Day. LKR (SACCHAROPINE DEHYDROGENASE) (EC 1.5.1.7, 1.5.1.8, 1.5.1.9), encoded by AT4G33150.
- H2O_c Day + Protein N6,N6,N6-trimethyl-L-lysine Day => N6,N6,N6-Trimethyl-L-lysine Day + Protein Day in the unknownCompartment3 Day. ubiquitin thiolesterase otubain-like protein (EC 3.4.-.-), encoded by AT1G28120 or CSN5B or AT5G27430.

Genes: PKT4, PKT3, ACAT2, KAT5, AT3G55410, AT5G65750, AT4G26910, AT5G55070, MFP2, ECHIA, AT4G16800, AIM1, THA2, HPL1, AT1G28120, CSN5B, AT5G27430, AT4G33150

Subsystem: Lysine degradation